Fatty acid oxidation in Shigella sonnei 53G
Subsystem of AGORA2 Shigella sonnei 53G, a genome-scale metabolic model of Shigella sonnei 53G, version 2.01. It holds 10 reactions and 9 genes.

- Acetyl-CoA + Butanoyl-CoA <-> 3-Oxohexanoyl-CoA + CoA in the cytosol. acetyl-CoA C-acyltransferase (butanoyl-CoA) (r) (EC 2.3.1.16), encoded by (Shigella_sonnei_53G__.RAST.CDS.2754 or Shigella_sonnei_53G__.RAST.CDS.2630 or Shigella_sonnei_53G__.RAST.CDS.4569) or (Shigella_sonnei_53G__.RAST.CDS.4569 or Shigella_sonnei_53G__.RAST.CDS.3471 or Shigella_sonnei_53G__.RAST.CDS.2630 or Shigella_sonnei_53G__.RAST.CDS.2754).
- Acetyl-CoA + Hexanoyl-CoA (n-C6:0CoA) <-> 3-Oxooctanoyl-CoA + CoA in the cytosol. acetyl-CoA C-acyltransferase (hexanoyl-CoA) (r) (EC 2.3.1.16), encoded by Shigella_sonnei_53G__.RAST.CDS.2630 or Shigella_sonnei_53G__.RAST.CDS.2754 or Shigella_sonnei_53G__.RAST.CDS.4569.
- Acetyl-CoA + Octanoyl-CoA (n-C8:0CoA) <-> 3-Oxodecanoyl-CoA + CoA in the cytosol. acetyl-CoA C-acyltransferase (octanoyl-CoA) (r) (EC 2.3.1.16), encoded by Shigella_sonnei_53G__.RAST.CDS.2630 or Shigella_sonnei_53G__.RAST.CDS.2754 or Shigella_sonnei_53G__.RAST.CDS.4569.
- Acetyl-CoA + Decanoyl-CoA (n-C10:0CoA) <-> 3-Oxododecanoyl-CoA + CoA in the cytosol. acetyl-CoA C-acyltransferase (decanoyl-CoA) (r) (EC 2.3.1.16), encoded by Shigella_sonnei_53G__.RAST.CDS.4569 or Shigella_sonnei_53G__.RAST.CDS.2754 or Shigella_sonnei_53G__.RAST.CDS.2630.
- Acetyl-CoA + Dodecanoyl-CoA (n-C12:0CoA) <-> 3-Oxotetradecanoyl-CoA + CoA in the cytosol. acetyl-CoA C-acyltransferase (dodecanoyl-CoA) (r) (EC 2.3.1.16), encoded by Shigella_sonnei_53G__.RAST.CDS.4569 or Shigella_sonnei_53G__.RAST.CDS.2630 or Shigella_sonnei_53G__.RAST.CDS.2754.
- Acetyl-CoA + Tetradecanoyl-CoA (n-C14:0CoA) <-> 3-oxopalmitoyl-CoA(4-) + CoA in the cytosol. acetyl-CoA C-acyltransferase (tetradecanoyl-CoA) (r) (EC 2.3.1.16), encoded by Shigella_sonnei_53G__.RAST.CDS.4569 or Shigella_sonnei_53G__.RAST.CDS.2754 or Shigella_sonnei_53G__.RAST.CDS.2630.
- acyl carrier protein + Acetyl-CoA <-> Acetyl-ACP + CoA in the cytosol. Acetyl Coenzyme A Acp Transacylase (EC 2.3.1.38), encoded by Shigella_sonnei_53G__.RAST.CDS.1171 and Shigella_sonnei_53G__.RAST.CDS.1167.
- gamma-butyrobetainyl-CoA + NAD+ <-> crotonobetainyl-CoA + H+ + NADH in the cytosol. Butyrobetainyl-CoA conversion to crotonobetainyl-CoA, no gene assigned.
- L-Carnitine + crotonobetainyl-CoA <-> L-Carnitinyl-CoA + crotonobetaine in the cytosol. crotonobetainyl-CoA: carnitine CoA transferase (EC 2.8.3.21), encoded by Shigella_sonnei_53G__.RAST.CDS.48 or Shigella_sonnei_53G__.RAST.CDS.47.
- acyl carrier protein + Malonyl-CoA <-> CoA + Malonyl-[acyl-carrier protein] in the cytosol. Malonyl Coenzyme A-Acp Transacylase (EC 2.3.1.85), encoded by Shigella_sonnei_53G__.RAST.CDS.1168.

Genes: Shigella_sonnei_53G__.RAST.CDS.2754, Shigella_sonnei_53G__.RAST.CDS.2630, Shigella_sonnei_53G__.RAST.CDS.4569, Shigella_sonnei_53G__.RAST.CDS.3471, Shigella_sonnei_53G__.RAST.CDS.1171, Shigella_sonnei_53G__.RAST.CDS.1167, Shigella_sonnei_53G__.RAST.CDS.48, Shigella_sonnei_53G__.RAST.CDS.47, Shigella_sonnei_53G__.RAST.CDS.1168